One subsystem of reconC (resendislab/Modeling_Heterogeneity_Cancer_Metabolism_MICOM), a genome-scale metabolic model of Homo sapiens: 3 reactions.

reaction | equation | compartment | EC | gene rule | PMID
R group artificial flux (C16:1) | FADH2(2-) [mitochondrion] + (E)-hexadec-2-enoyl-CoA(4-) [cytoplasm] + 4 H+ [mitochondrion] => FAD [mitochondrion] + fatty acyl-CoA [cytoplasm] | several | - | - | -
R group coenzyme a ligase | H2O + fatty acyl-CoA => 5 H+ + coenzyme A(4-) + fatty acid anion | cytoplasm | - | - | -
R group to palmitate conversion | fatty acyl-CoA <=> palmitoyl-CoA(4-) + 4 H+ | cytoplasm | - | - | -

Subsystem: R group synthesis